Cardiolipin Biosynthesis CL(i-12:0/i-24:0/i-14:0/i-18:0) (SMP0054770, PW055678)

Organism: Homo sapiens
Category: Disease

Description:
Cardiolipin (CL) is an important component of the inner mitochondrial membrane where it constitutes about 20% of the total lipid composition. It is essential for the optimal function of numerous enzymes that are involved in mitochondrial energy metabolism. (Wikipedia) Cardiolipin biosynthesis occurs mainly in the mitochondria, but there also exists an alternative synthesis route for CDP-diacylglycerol that takes place in the endoplasmic reticulum. This second route may supplement this pathway. All membrane-localized enzymes are coloured dark green in the image. First, dihydroxyacetone phosphate (or glycerone phosphate) from glycolysis is used by the cytosolic enzyme glycerol-3-phosphate dehydrogenase [NAD(+)] to synthesize sn-glycerol 3-phosphate. Second, the mitochondrial outer membrane enzyme glycerol-3-phosphate acyltransferase esterifies an acyl-group to the sn-1 position of sn-glycerol 3-phosphate to form 1-acyl-sn-glycerol 3-phosphate (lysophosphatidic acid or LPA). Third, the enzyme 1-acyl-sn-glycerol-3-phosphate acyltransferase converts LPA into phosphatidic acid (PA or 1,2-diacyl-sn-glycerol 3-phosphate) by esterifying an acyl-group to the sn-2 position of the glycerol backbone. PA is then transferred to the inner mitochondrial membrane to continue cardiolipin synthesis. Fourth, magnesium-dependent phosphatidate cytidylyltransferase catalyzes the conversion of PA into CDP-diacylglycerol. Fifth, CDP-diacylglycerol--glycerol-3-phosphate 3-phosphatidyltransferase synthesizes phosphatidylglycerophosphate (PGP). Sixth, phosphatidylglycerophosphatase and protein-tyrosine phosphatase dephosphorylates PGP to form phosphatidylglycerol (PG). Last, cardiolipin synthase catalyzes the synthesis of cardiolipin by transferring a phosphatidyl group from a second CDP-diacylglycerol to PG. It requires a divalent metal cation cofactor. Newly synthesized cardiolipins undergo remodeling, a process carried out by the enzyme tafazzin. A mutated tafazzin gene disrupts this post-synthetic remodeling and causes Barth syndrome (BTHS), an X-linked human disease (PMID: 16973164). BTHS patients seem to lack acyl specificity and consequently, many potential cardiolipin species can exist (PMID: 16226238).

Reactions:
1. NADH + Dihydroxyacetone phosphate + Hydrogen Ion => NAD + Glycerol 3-phosphate; enzyme: Glycerol-3-phosphate dehydrogenase [NAD(+)], cytoplasmic (GPD1)
2. Isododecanoyl-CoA + Glycerol 3-phosphate => Coenzyme A + LPA(i-12:0/0:0); enzyme: Glycerol-3-phosphate acyltransferase 1, mitochondrial (GPAM)
3. LPA(i-12:0/0:0) + Isotetracosanoyl-CoA => Coenzyme A + PA(i-12:0/i-24:0); enzyme: 1-acyl-sn-glycerol-3-phosphate acyltransferase epsilon (AGPAT5)
4. PA(i-12:0/i-24:0) + Cytidine triphosphate => CDP-DG(i-12:0/i-24:0) + Pyrophosphate; enzyme: Phosphatidate cytidylyltransferase 2 (CDS2); EC 2.7.7.41
5. CDP-DG(i-12:0/i-24:0) + Glycerol 3-phosphate => Cytidine monophosphate + PGP(i-12:0/i-24:0); enzyme: CDP-diacylglycerol--glycerol-3-phosphate 3-phosphatidyltransferase, mitochondrial (PGS1); EC 2.7.8.5
6. Water + PGP(i-12:0/i-24:0) => PG(i-12:0/i-24:0) + Phosphate; enzyme: Phosphatidylglycerophosphatase and protein-tyrosine phosphatase 1 (PTPMT1)
7. PG(i-12:0/i-24:0) + CDP-DG(i-14:0/i-18:0) => Cytidine monophosphate + CL(i-12:0/i-24:0/i-14:0/i-18:0); enzyme: Cardiolipin synthase (CRLS1)

Linked pathways:
Glycolysis via Dihydroxyacetone phosphate

Proteins:
Phosphatidate cytidylyltransferase 2 (CDS2, O95674); Cardiolipin synthase (CRLS1, Q9UJA2); CDP-diacylglycerol--glycerol-3-phosphate 3-phosphatidyltransferase, mitochondrial (PGS1, Q32NB8); Glycerol-3-phosphate acyltransferase 1, mitochondrial (GPAM, Q9HCL2); Glycerol-3-phosphate dehydrogenase [NAD(+)], cytoplasmic (GPD1, P21695); Phosphatidylglycerophosphatase and protein-tyrosine phosphatase 1 (PTPMT1, Q8WUK0); 1-acyl-sn-glycerol-3-phosphate acyltransferase epsilon (AGPAT5, Q9NUQ2)

Metabolites:
CDP-DG(i-12:0/i-24:0); CDP-DG(i-14:0/i-18:0); CL(i-12:0/i-24:0/i-14:0/i-18:0); Coenzyme A; Cytidine monophosphate; Cytidine triphosphate; Dihydroxyacetone phosphate; Glycerol 3-phosphate; Hydrogen Ion; Isododecanoyl-CoA; Isotetracosanoyl-CoA; LPA(i-12:0/0:0); NAD; NADH; PA(i-12:0/i-24:0); PG(i-12:0/i-24:0); PGP(i-12:0/i-24:0); Phosphate; Pyrophosphate; Water

References:
PMID 16678169, PMID 21173190, PMID 22409430, PMID 18238778, PMID 16460752, PMID 24549054, PMID 7772607, PMID 14702039, PMID 17974005